Alanine, aspartate and glutamate metabolism - Chlamydia trachomatis F/SotonF3
KEGG pathway ctrf00250
Organism: Chlamydia trachomatis F/SotonF3 (Prokaryotes > Bacteria > Chlamydiota > Chlamydia)
The steps and any description are KEGG's general ones. This genome's genes are matched to them by orthology.
Only part of this genome's gene assignments is listed here.
Class: Metabolism > Amino acid metabolism

[Reactions]
* L-Glutamine => D-Glucosamine 6-phosphate. L-Glutamine + D-Fructose 6-phosphate <=> L-Glutamate + D-Glucosamine 6-phosphate (R00768, EC 2.6.1.16). Catalysed by glutamine---fructose-6-phosphate transaminase (isomerizing): SOTONF3_00872.
* L-Aspartate <=> Oxaloacetate. L-Aspartate + 2-Oxoglutarate <=> Oxaloacetate + L-Glutamate (R00355, EC 2.6.1.1). Catalysed by aspartate aminotransferase: SOTONF3_00674.
